A KEGG organism pathway
Organism: Chryseobacterium sp. 6424 (Prokaryotes > Bacteria > Bacteroidota > Chryseobacterium)
Projected from a reference pathway through KEGG orthologs, so not all of it need apply to this organism.

Reaction sequence 1:
1) Acetyl-[acyl-carrier protein] + Malonyl-[acyl-carrier protein] => Acetoacetyl-[acp]. Acetyl-[acyl-carrier protein] + Malonyl-[acyl-carrier protein] <=> Acetoacetyl-[acp] + CO2 + Acyl-carrier protein (R04355, EC 2.3.1.179). Catalysed by 3-oxoacyl-[acyl-carrier-protein] synthase II: fabF (CO230_10575).
2) Acetoacetyl-[acp] <=> (3R)-3-Hydroxybutanoyl-[acyl-carrier protein]. (3R)-3-Hydroxybutanoyl-[acyl-carrier protein] + NADP+ <=> Acetoacetyl-[acp] + NADPH + H+ (R04533, EC 1.1.1.100). Catalysed by 3-oxoacyl-[acyl-carrier protein] reductase: fabG (CO230_11940).
3) (3R)-3-Hydroxybutanoyl-[acyl-carrier protein] <=> But-2-enoyl-[acyl-carrier protein]. (3R)-3-Hydroxybutanoyl-[acyl-carrier protein] <=> But-2-enoyl-[acyl-carrier protein] + H2O (R04428, EC 4.2.1.59). Catalysed by UDP-3-O-[3-hydroxymyristoyl] N-acetylglucosamine deacetylase / 3-hydroxyacyl-[acyl-carrier-protein] dehydratase: CO230_02385.
4) But-2-enoyl-[acyl-carrier protein] <=> Butyryl-[acp]. Butyryl-[acp] + NAD+ <=> But-2-enoyl-[acyl-carrier protein] + NADH + H+ (R04429, EC 1.3.1.9). Catalysed by enoyl-[acyl-carrier protein] reductase I: CO230_11105; enoyl-[acyl-carrier protein] reductase II: CO230_03095. Alternatively: Butyryl-[acp] + NADP+ <=> But-2-enoyl-[acyl-carrier protein] + NADPH + H+ (R04430, EC 1.3.1.10). Catalysed by enoyl-[acyl-carrier protein] reductase I: CO230_11105.
5) Butyryl-[acp] + Malonyl-[acyl-carrier protein] => 3-Oxohexanoyl-[acp]. Butyryl-[acp] + Malonyl-[acyl-carrier protein] <=> 3-Oxohexanoyl-[acp] + CO2 + Acyl-carrier protein (R04952, EC 2.3.1.179). Catalysed by 3-oxoacyl-[acyl-carrier-protein] synthase II: fabF.
6) 3-Oxohexanoyl-[acp] <=> (3R)-3-Hydroxyhexanoyl-[acyl-carrier protein]. (3R)-3-Hydroxyhexanoyl-[acyl-carrier protein] + NADP+ <=> 3-Oxohexanoyl-[acp] + NADPH + H+ (R04953, EC 1.1.1.100). Catalysed by 3-oxoacyl-[acyl-carrier protein] reductase: fabG.
7) (3R)-3-Hydroxyhexanoyl-[acyl-carrier protein] <=> trans-Hex-2-enoyl-[acp]. (3R)-3-Hydroxyhexanoyl-[acyl-carrier protein] <=> trans-Hex-2-enoyl-[acp] + H2O (R04954, EC 4.2.1.59). Catalysed by UDP-3-O-[3-hydroxymyristoyl] N-acetylglucosamine deacetylase / 3-hydroxyacyl-[acyl-carrier-protein] dehydratase: CO230_02385.
8) trans-Hex-2-enoyl-[acp] <=> Hexanoyl-[acp]. Hexanoyl-[acp] + NAD+ <=> trans-Hex-2-enoyl-[acp] + NADH + H+ (R04955, EC 1.3.1.9). Catalysed by enoyl-[acyl-carrier protein] reductase I: CO230_11105; enoyl-[acyl-carrier protein] reductase II: CO230_03095. Alternatively: Hexanoyl-[acp] + NADP+ <=> trans-Hex-2-enoyl-[acp] + NADPH + H+ (R04956, EC 1.3.1.10). Catalysed by enoyl-[acyl-carrier protein] reductase I: CO230_11105.
9) Hexanoyl-[acp] + Malonyl-[acyl-carrier protein] => 3-Oxooctanoyl-[acp]. Hexanoyl-[acp] + Malonyl-[acyl-carrier protein] <=> 3-Oxooctanoyl-[acp] + CO2 + Acyl-carrier protein (R04957, EC 2.3.1.179). Catalysed by 3-oxoacyl-[acyl-carrier-protein] synthase II: fabF.
10) 3-Oxooctanoyl-[acp] <=> (3R)-3-Hydroxyoctanoyl-[acyl-carrier protein]. (3R)-3-Hydroxyoctanoyl-[acyl-carrier protein] + NADP+ <=> 3-Oxooctanoyl-[acp] + NADPH + H+ (R04536, EC 1.1.1.100). Catalysed by 3-oxoacyl-[acyl-carrier protein] reductase: fabG.
11) (3R)-3-Hydroxyoctanoyl-[acyl-carrier protein] <=> trans-Oct-2-enoyl-[acp]. (3R)-3-Hydroxyoctanoyl-[acyl-carrier protein] <=> trans-Oct-2-enoyl-[acp] + H2O (R04537, EC 4.2.1.59). Catalysed by UDP-3-O-[3-hydroxymyristoyl] N-acetylglucosamine deacetylase / 3-hydroxyacyl-[acyl-carrier-protein] dehydratase: CO230_02385.
12) trans-Oct-2-enoyl-[acp] <=> Octanoyl-[acp]. Octanoyl-[acp] + NAD+ <=> trans-Oct-2-enoyl-[acp] + NADH + H+ (R04958, EC 1.3.1.9). Catalysed by enoyl-[acyl-carrier protein] reductase I: CO230_11105; enoyl-[acyl-carrier protein] reductase II: CO230_03095. Alternatively: Octanoyl-[acp] + NADP+ <=> trans-Oct-2-enoyl-[acp] + NADPH + H+ (R04959, EC 1.3.1.10). Catalysed by enoyl-[acyl-carrier protein] reductase I: CO230_11105.
13) Octanoyl-[acp] + Malonyl-[acyl-carrier protein] => 3-Oxodecanoyl-[acp]. Octanoyl-[acp] + Malonyl-[acyl-carrier protein] <=> 3-Oxodecanoyl-[acp] + CO2 + Acyl-carrier protein (R04960, EC 2.3.1.179). Catalysed by 3-oxoacyl-[acyl-carrier-protein] synthase II: fabF.
14) 3-Oxodecanoyl-[acp] <=> (3R)-3-Hydroxydecanoyl-[acyl-carrier protein]. (3R)-3-Hydroxydecanoyl-[acyl-carrier protein] + NADP+ <=> 3-Oxodecanoyl-[acp] + NADPH (R04534, EC 1.1.1.100). Catalysed by 3-oxoacyl-[acyl-carrier protein] reductase: fabG.
15) (3R)-3-Hydroxydecanoyl-[acyl-carrier protein] <=> trans-Dec-2-enoyl-[acp]. (3R)-3-Hydroxydecanoyl-[acyl-carrier protein] <=> trans-Dec-2-enoyl-[acp] + H2O (R04535, EC 4.2.1.59). Catalysed by UDP-3-O-[3-hydroxymyristoyl] N-acetylglucosamine deacetylase / 3-hydroxyacyl-[acyl-carrier-protein] dehydratase: CO230_02385.
16) trans-Dec-2-enoyl-[acp] <=> Decanoyl-[acp]. Decanoyl-[acp] + NAD+ <=> trans-Dec-2-enoyl-[acp] + NADH + H+ (R04961, EC 1.3.1.9). Catalysed by enoyl-[acyl-carrier protein] reductase I: CO230_11105; enoyl-[acyl-carrier protein] reductase II: CO230_03095. Alternatively: Decanoyl-[acp] + NADP+ <=> trans-Dec-2-enoyl-[acp] + NADPH + H+ (R04962, EC 1.3.1.10). Catalysed by enoyl-[acyl-carrier protein] reductase I: CO230_11105.
17) Decanoyl-[acp] + Malonyl-[acyl-carrier protein] => 3-Oxododecanoyl-[acp]. Decanoyl-[acp] + Malonyl-[acyl-carrier protein] <=> 3-Oxododecanoyl-[acp] + CO2 + Acyl-carrier protein (R04963, EC 2.3.1.179). Catalysed by 3-oxoacyl-[acyl-carrier-protein] synthase II: fabF.
18) 3-Oxododecanoyl-[acp] <=> (3R)-3-Hydroxydodecanoyl-[acyl-carrier protein]. (3R)-3-Hydroxydodecanoyl-[acyl-carrier protein] + NADP+ <=> 3-Oxododecanoyl-[acp] + NADPH + H+ (R04964, EC 1.1.1.100). Catalysed by 3-oxoacyl-[acyl-carrier protein] reductase: fabG.
19) (3R)-3-Hydroxydodecanoyl-[acyl-carrier protein] <=> trans-Dodec-2-enoyl-[acp]. (3R)-3-Hydroxydodecanoyl-[acyl-carrier protein] <=> trans-Dodec-2-enoyl-[acp] + H2O (R04965, EC 4.2.1.59). Catalysed by UDP-3-O-[3-hydroxymyristoyl] N-acetylglucosamine deacetylase / 3-hydroxyacyl-[acyl-carrier-protein] dehydratase: CO230_02385.
20) trans-Dodec-2-enoyl-[acp] <=> Dodecanoyl-[acyl-carrier protein]. Dodecanoyl-[acyl-carrier protein] + NAD+ <=> trans-Dodec-2-enoyl-[acp] + NADH + H+ (R04724, EC 1.3.1.9). Catalysed by enoyl-[acyl-carrier protein] reductase I: CO230_11105; enoyl-[acyl-carrier protein] reductase II: CO230_03095. Alternatively: Dodecanoyl-[acyl-carrier protein] + NADP+ <=> trans-Dodec-2-enoyl-[acp] + NADPH + H+ (R04725, EC 1.3.1.10). Catalysed by enoyl-[acyl-carrier protein] reductase I: CO230_11105.
21) Dodecanoyl-[acyl-carrier protein] + Malonyl-[acyl-carrier protein] => 3-Oxotetradecanoyl-[acp]. Dodecanoyl-[acyl-carrier protein] + Malonyl-[acyl-carrier protein] <=> 3-Oxotetradecanoyl-[acp] + CO2 + Acyl-carrier protein (R04726, EC 2.3.1.179). Catalysed by 3-oxoacyl-[acyl-carrier-protein] synthase II: fabF.
22) 3-Oxotetradecanoyl-[acp] <=> (3R)-3-Hydroxytetradecanoyl-[acyl-carrier protein]. (3R)-3-Hydroxytetradecanoyl-[acyl-carrier protein] + NADP+ <=> 3-Oxotetradecanoyl-[acp] + NADPH + H+ (R04566, EC 1.1.1.100). Catalysed by 3-oxoacyl-[acyl-carrier protein] reductase: fabG.
23) (3R)-3-Hydroxytetradecanoyl-[acyl-carrier protein] <=> trans-Tetradec-2-enoyl-[acp]. (3R)-3-Hydroxytetradecanoyl-[acyl-carrier protein] <=> trans-Tetradec-2-enoyl-[acp] + H2O (R04568, EC 4.2.1.59). Catalysed by UDP-3-O-[3-hydroxymyristoyl] N-acetylglucosamine deacetylase / 3-hydroxyacyl-[acyl-carrier-protein] dehydratase: CO230_02385.
24) trans-Tetradec-2-enoyl-[acp] <=> Tetradecanoyl-[acp]. Tetradecanoyl-[acp] + NAD+ <=> trans-Tetradec-2-enoyl-[acp] + NADH + H+ (R04966, EC 1.3.1.9). Catalysed by enoyl-[acyl-carrier protein] reductase I: CO230_11105; enoyl-[acyl-carrier protein] reductase II: CO230_03095. Alternatively: Tetradecanoyl-[acp] + NADP+ <=> trans-Tetradec-2-enoyl-[acp] + NADPH + H+ (R04967, EC 1.3.1.10). Catalysed by enoyl-[acyl-carrier protein] reductase I: CO230_11105.
25) Tetradecanoyl-[acp] + Malonyl-[acyl-carrier protein] => 3-Oxohexadecanoyl-[acp]. Tetradecanoyl-[acp] + Malonyl-[acyl-carrier protein] <=> 3-Oxohexadecanoyl-[acp] + CO2 + Acyl-carrier protein (R04968, EC 2.3.1.179). Catalysed by 3-oxoacyl-[acyl-carrier-protein] synthase II: fabF.
26) 3-Oxohexadecanoyl-[acp] <=> (3R)-3-Hydroxypalmitoyl-[acyl-carrier protein]. (3R)-3-Hydroxypalmitoyl-[acyl-carrier protein] + NADP+ <=> 3-Oxohexadecanoyl-[acp] + NADPH + H+ (R04543, EC 1.1.1.100). Catalysed by 3-oxoacyl-[acyl-carrier protein] reductase: fabG.
27) (3R)-3-Hydroxypalmitoyl-[acyl-carrier protein] <=> trans-Hexadec-2-enoyl-[acp]. (3R)-3-Hydroxypalmitoyl-[acyl-carrier protein] <=> trans-Hexadec-2-enoyl-[acp] + H2O (R04544, EC 4.2.1.59). Catalysed by UDP-3-O-[3-hydroxymyristoyl] N-acetylglucosamine deacetylase / 3-hydroxyacyl-[acyl-carrier-protein] dehydratase: CO230_02385.
28) trans-Hexadec-2-enoyl-[acp] <=> Hexadecanoyl-[acp]. Hexadecanoyl-[acp] + NAD+ <=> trans-Hexadec-2-enoyl-[acp] + NADH + H+ (R04969, EC 1.3.1.9). Catalysed by enoyl-[acyl-carrier protein] reductase I: CO230_11105; enoyl-[acyl-carrier protein] reductase II: CO230_03095. Alternatively: Hexadecanoyl-[acp] + NADP+ <=> trans-Hexadec-2-enoyl-[acp] + NADPH + H+ (R04970, EC 1.3.1.10). Catalysed by enoyl-[acyl-carrier protein] reductase I: CO230_11105.

Reaction sequence 2 (genes listed for only part of it):
1) Acetyl-CoA <=> Malonyl-CoA. ATP + Acetyl-CoA + HCO3- <=> ADP + Orthophosphate + Malonyl-CoA (R00742, EC 6.4.1.2). Catalysed by acetyl-CoA carboxylase, biotin carboxylase subunit: accC (CO230_09615); acetyl-CoA carboxylase carboxyl transferase subunit alpha: CO230_09565; acetyl-CoA carboxylase carboxyl transferase subunit beta: accD (CO230_11600); acetyl-CoA carboxylase biotin carboxyl carrier protein: accB (CO230_09620).
2) Malonyl-CoA => Malonyl-[acyl-carrier protein]. Malonyl-CoA + Acyl-carrier protein <=> CoA + Malonyl-[acyl-carrier protein] (R01626, EC 2.3.1.39). Catalysed by [acyl-carrier-protein] S-malonyltransferase: fabD (CO230_10730).
3) From the substrate of step 1: Acetyl-CoA => Acetyl-[acyl-carrier protein]. Reaction R01624. No gene is listed for this step.
4) Acetyl-[acyl-carrier protein] + Malonyl-[acyl-carrier protein] => Acetoacetyl-[acp]. Reaction R04355 (fabF), as in step 1 of reaction sequence 1.
* Alternative to steps 3-4: Acetyl-CoA + Malonyl-[acyl-carrier protein] => Acetoacetyl-[acp]. Acetyl-CoA + Malonyl-[acyl-carrier protein] <=> Acetoacetyl-[acp] + CoA + CO2 (R10707, EC 2.3.1.180). Catalysed by 3-oxoacyl-[acyl-carrier-protein] synthase III: CO230_03370, CO230_06350.

Further reactions:
* Hexadecanoic acid => Palmitoyl-CoA. ATP + Hexadecanoic acid + CoA <=> AMP + Palmitoyl-CoA + Diphosphate (R01280, EC 6.2.1.3). Catalysed by long-chain-fatty-acid---CoA ligase: CO230_02540, CO230_04475.
* Acyl-[acyl-carrier protein] + Malonyl-[acyl-carrier protein] => 3-Oxoacyl-[acyl-carrier protein]. Acyl-[acyl-carrier protein] + Malonyl-[acyl-carrier protein] <=> 3-Oxoacyl-[acyl-carrier protein] + CO2 + Acyl-carrier protein (R02768, EC 2.3.1.179). Catalysed by 3-oxoacyl-[acyl-carrier-protein] synthase II: fabF.
* 3-Oxoacyl-[acyl-carrier protein] <=> (3R)-3-Hydroxyacyl-[acyl-carrier protein]. (3R)-3-Hydroxyacyl-[acyl-carrier protein] + NADP+ <=> 3-Oxoacyl-[acyl-carrier protein] + NADPH + H+ (R02767, EC 1.1.1.100). Catalysed by 3-oxoacyl-[acyl-carrier protein] reductase: fabG.
* (3R)-3-Hydroxyacyl-[acyl-carrier protein] <=> trans-2,3-Dehydroacyl-[acyl-carrier protein]. (3R)-3-Hydroxyacyl-[acyl-carrier protein] <=> trans-2,3-Dehydroacyl-[acyl-carrier protein] + H2O (R10208, EC 4.2.1.59). Catalysed by UDP-3-O-[3-hydroxymyristoyl] N-acetylglucosamine deacetylase / 3-hydroxyacyl-[acyl-carrier-protein] dehydratase: CO230_02385.
* trans-2,3-Dehydroacyl-[acyl-carrier protein] <=> Acyl-[acyl-carrier protein]. Acyl-[acyl-carrier protein] + NAD+ <=> trans-2,3-Dehydroacyl-[acyl-carrier protein] + NADH + H+ (R01403, EC 1.3.1.9). Catalysed by enoyl-[acyl-carrier protein] reductase I: CO230_11105; enoyl-[acyl-carrier protein] reductase II: CO230_03095.
* trans-2,3-Dehydroacyl-[acyl-carrier protein] <=> Acyl-[acyl-carrier protein]. Acyl-[acyl-carrier protein] + NADP+ <=> trans-2,3-Dehydroacyl-[acyl-carrier protein] + NADPH + H+ (R01404, EC 1.3.1.10). Catalysed by enoyl-[acyl-carrier protein] reductase I: CO230_11105.
* Hexadecanoyl-[acp] + Malonyl-[acyl-carrier protein] => 3-Oxostearoyl-[acp]. Hexadecanoyl-[acp] + Malonyl-[acyl-carrier protein] <=> 3-Oxostearoyl-[acp] + Acyl-carrier protein + CO2 (R07762, EC 2.3.1.179). Catalysed by 3-oxoacyl-[acyl-carrier-protein] synthase II: fabF.
* 3-Oxostearoyl-[acp] <=> (3R)-3-Hydroxyoctadecanoyl-[acyl-carrier protein]. 3-Oxostearoyl-[acp] + NADPH + H+ <=> (3R)-3-Hydroxyoctadecanoyl-[acyl-carrier protein] + NADP+ (R07763, EC 1.1.1.100). Catalysed by 3-oxoacyl-[acyl-carrier protein] reductase: fabG.
* (2E)-Octadecenoyl-[acp] <=> Octadecanoyl-[acyl-carrier protein]. (2E)-Octadecenoyl-[acp] + NADH + H+ <=> Octadecanoyl-[acyl-carrier protein] + NAD+ (R07765, EC 1.3.1.9). Catalysed by enoyl-[acyl-carrier protein] reductase I: CO230_11105; enoyl-[acyl-carrier protein] reductase II: CO230_03095.
* Octadecanoyl-[acyl-carrier protein] => Oleoyl-[acyl-carrier protein]. Octadecanoyl-[acyl-carrier protein] + 2 Reduced ferredoxin + Oxygen + 2 H+ <=> Oleoyl-[acyl-carrier protein] + 2 Oxidized ferredoxin + 2 H2O (R03370, EC 1.14.19.2). Catalysed by acyl-[acyl-carrier protein] desaturase: CO230_06180.
* Hexadecanoyl-[acp] => Hexadecenoyl-[acyl-carrier protein]. Hexadecanoyl-[acp] + 2 Reduced ferredoxin + Oxygen + 2 H+ <=> Hexadecenoyl-[acyl-carrier protein] + 2 Oxidized ferredoxin + 2 H2O (R08161, EC 1.14.19.2). Catalysed by acyl-[acyl-carrier protein] desaturase: CO230_06180.
* Long-chain fatty acid => Long-chain acyl-CoA. ATP + Long-chain fatty acid + CoA <=> AMP + Diphosphate + Long-chain acyl-CoA (R00390, EC 6.2.1.3). Catalysed by long-chain-fatty-acid---CoA ligase: CO230_02540, CO230_04475.

Other genes on the map:
* CO230_10570: acyl carrier protein [K02078]

This pathway is Fatty acid biosynthesis - Chryseobacterium sp. 6424.
KEGG pathway chrz00061
Class: Metabolism > Lipid metabolism

Modules complete in this genome:
* beta-Oxidation, acyl-CoA synthesis (M00086)
* Fatty acid biosynthesis, initiation (M00082)
* Fatty acid biosynthesis, elongation (M00083)
